1236608.7 (emmamglass/Bacterial_Pathogens_GENRE_Database): Glycerophospholipid metabolism
Organism: Moraxella catarrhalis BBH18
22 reactions and 12 genes.
The model file names no subsystems; reactions are grouped by the subsystem or pathway that their identifiers have in BiGG, VMH, KEGG or MetaCyc, so a group may be only a fragment of its pathway.
Gene identifiers with a prefix, such as lbl:LBL_1850, appear to be sequence matches in KEGG and can belong to other species.

1. Phsophatidyl-L-serine carboxy-lyase, EC 4.1.1.65
   ps_BS + H+ ⇌ CO2 + Phosphatidylethanolamine  (cytosol)
   Genes: lbl:LBL_1850 or mct:MCR_0158

2. Phosphatidylethanolamine phosphatidohydrolase, EC 3.1.4.4
   H2O + Phosphatidylethanolamine ⇌ H+ + Aminoethanol + 1,2-diacyl-sn-glycerol 3-phosphate  (cytosol)
   Genes: pfg:AB870_00235

3. CTP:phosphatidate cytidyltransferase, EC 2.7.7.41
   CTP + 1,2-diacyl-sn-glycerol 3-phosphate ⇌ CDP-diacylglycerol + PPi  (cytosol)
   Genes: mct:MCR_0542

4. CDPdiacylglycerol:sn-glycerol-3-phosphate 3-phosphatidyltransferase, EC 2.7.8.5
   Glycerol-3-phosphate + CDP-diacylglycerol ⇌ Phosphatidylglycerophosphate + CMP + H+  (cytosol)
   Genes: mct:MCR_1649

5. Phosphatidylglycerophosphate phosphohydrolase, EC 3.1.3.27
   H2O + Phosphatidylglycerophosphate ⇌ Phosphatidylglycerol + Phosphate  (cytosol)
   Genes: mct:MCR_1790

6. cardiolipin synthase, EC 2.7.8.-
   2 Phosphatidylglycerol ⇌ Cardiolipin + Glycerol  (cytosol)
   Genes: rpon:G3256_03610

7. Phosphatidylcholine phosphatidohydrolase, EC 3.1.4.4
   Lecithin + H2O ⇌ Choline + H+ + 1,2-diacyl-sn-glycerol 3-phosphate  (cytosol)
   Genes: pfg:AB870_00235

8. Phosphatidylethanolamine 2-acylhydrolase, EC 3.1.1.4
   H2O + Phosphatidylethanolamine ⇌ L-2-Lysophosphatidylethanolamine + Carboxylic acid + H+  (cytosol)
   Genes: mct:MCR_1385

9. Phosphatidylserine 1-acylhydrolase, EC 3.1.1.32
   H2O + ps_BS ⇌ 2-Acyl-sn-glycero-3-phosphoserine + Carboxylic acid + H+  (cytosol)
   Genes: mct:MCR_1385

10. Phosphatidylethanolamine 1-acylhydrolase, EC 3.1.1.32
   H2O + Phosphatidylethanolamine ⇌ L-1-Lysophosphatidylethanolamine + Carboxylic acid + H+  (cytosol)
   Genes: mct:MCR_1385

11. L-2-Lysophosphatidylethanolamine aldehydohydrolase, EC 3.1.1.5
   L-1-Lysophosphatidylethanolamine + H2O ⇌ Carboxylic acid + H+ + Glycerophosphoethanolamine  (cytosol)
   Genes: magq:MGMAQ_0930

12. 1-Acyl-sn-glycero-3-phosphoethanolamine aldehydohydrolase, EC 3.1.1.5
   H2O + L-2-Lysophosphatidylethanolamine ⇌ Carboxylic acid + H+ + Glycerophosphoethanolamine  (cytosol)
   Genes: magq:MGMAQ_0930

13. 2-Lysophosphatidylcholine Acylhydrolase, EC 3.1.1.5
   H2O + 2-Lysolecithin ⇌ Carboxylic acid + H+ + Glycerophosphocholine  (cytosol)
   Genes: magq:MGMAQ_0930

14. Sn-Glycero-3-Phosphocholine Glycerophosphohydrolase, EC 3.1.4.2, 3.1.4.46
   Glycerophosphocholine + H2O → H+ + Glycerol-3-phosphate + Choline  (cytosol)
   Genes: glp:Glo7428_3320

15. 1.1.1.8-RXN, EC 1.1.1.94
   Glycerol-3-phosphate + NAD ⇌ NADH + H+ + Glycerone-phosphate  (cytosol)
   Genes: mct:MCR_0836

16. Glycerol-3-Phosphate Dehydrogenase (Nad(P)+)-(Nadp), EC 1.1.1.94
   NADP + Glycerol-3-phosphate ⇌ NADPH + H+ + Glycerone-phosphate  (cytosol)
   Genes: mct:MCR_0836

17. 2-Acyl-sn-glycero-3-phosphocholine acylhydrolase, EC 3.1.1.5
   H2O + 3-Lysolecithin ⇌ H+ + Glycerophosphocholine + Fatty acid  (cytosol)
   Genes: magq:MGMAQ_0930

18. Phosphatidylcholine 2-acylhydrolase, EC 3.1.1.4
   H2O + Lecithin ⇌ Fatty acid + H+ + 2-Lysolecithin  (cytosol)
   Genes: mct:MCR_1385

19. Phosphatidylcholine 1-acylhydrolase, EC 3.1.1.32
   H2O + Lecithin ⇌ 3-Lysolecithin + H+ + Fatty acid  (cytosol)
   Genes: mct:MCR_1385

20. Glycerophosphodiester phosphodiesterase (Glycerophosphoethanolamine), EC 3.1.4.2, 3.1.4.46
   Glycerophosphoethanolamine + H2O → H+ + Glycerol-3-phosphate + Aminoethanol  (cytosol)
   Genes: glp:Glo7428_3320

21. 2-Acyl-sn-glycero-3-phosphoethanolamine O-acyltransferase, EC 2.3.1.40
   L-1-Lysophosphatidylethanolamine + Acyl-[acyl-carrier protein] ⇌ Phosphatidylethanolamine + ACP  (cytosol)
   Genes: nst:Nstercoris_01073

22. 2,3-bis-(O-phytanyl)-sn-glycerol 1-phosphate:acceptor oxidoreductase, EC 1.3.99.34
   (2S)-2,3-bis{[(3R,7R,11R)-3,7,11,15-tetramethylhexadecyl]oxy}propyl phosphate + A ⇌ 2,3-Bis-O-(geranylgeranyl)glycerol 1-phosphate + AH2  (cytosol)